A KEGG organism pathway
Organism: Atta cephalotes (leaf cutting ant) (Eukaryotes > Animals > Insects > Hymenoptera)
Derived from the reference map by orthology, which does not show that the pathway is active here.

## Reaction sequence 1
1. Glycerone phosphate <=> D-Glyceraldehyde 3-phosphate. D-Glyceraldehyde 3-phosphate <=> Glycerone phosphate (R01015, EC 5.3.1.1). Catalysed by triosephosphate isomerase (TIM): Tpi (105627485).
2. D-Glyceraldehyde 3-phosphate <=> 3-Phospho-D-glyceroyl phosphate. D-Glyceraldehyde 3-phosphate + Orthophosphate + NAD+ <=> 3-Phospho-D-glyceroyl phosphate + NADH + H+ (R01061, EC 1.2.1.12). Catalysed by glyceraldehyde 3-phosphate dehydrogenase (phosphorylating): 105623995, 105624020.
3. 3-Phospho-D-glyceroyl phosphate <=> 3-Phospho-D-glycerate. ATP + 3-Phospho-D-glycerate <=> ADP + 3-Phospho-D-glyceroyl phosphate (R01512, EC 2.7.2.3). Catalysed by phosphoglycerate kinase: Pgk (105622206).
4. 3-Phospho-D-glycerate <=> 2-Phospho-D-glycerate. 2-Phospho-D-glycerate <=> 3-Phospho-D-glycerate (R01518, EC 5.4.2.11). Catalysed by 2,3-bisphosphoglycerate-dependent phosphoglycerate mutase: Pglym78 (105619762).
5. 2-Phospho-D-glycerate <=> Phosphoenolpyruvate. 2-Phospho-D-glycerate <=> Phosphoenolpyruvate + H2O (R00658, EC 4.2.1.11). Catalysed by enolase 1/2/3: Eno (105616990), 105624885.
6. Phosphoenolpyruvate => Pyruvate. ATP + Pyruvate <=> ADP + Phosphoenolpyruvate (R00200, EC 2.7.1.40). Catalysed by pyruvate kinase: 105620405.

## Reaction sequence 2
1. D-Fructose 6-phosphate + D-Glyceraldehyde 3-phosphate <=> D-Erythrose 4-phosphate + D-Xylulose 5-phosphate (R01067, EC 2.2.1.1). Catalysed by transketolase: 105618120.
2. D-Erythrose 4-phosphate + D-Fructose 6-phosphate <=> Sedoheptulose 7-phosphate + D-Glyceraldehyde 3-phosphate. Sedoheptulose 7-phosphate + D-Glyceraldehyde 3-phosphate <=> D-Erythrose 4-phosphate + D-Fructose 6-phosphate (R08575, EC 2.2.1.2). Catalysed by transaldolase: Taldo (105624413).
3. Sedoheptulose 7-phosphate + D-Glyceraldehyde 3-phosphate <=> D-Ribose 5-phosphate + D-Xylulose 5-phosphate (R01641, EC 2.2.1.1). Catalysed by transketolase: 105618120.
4. D-Xylulose 5-phosphate <=> D-Ribulose 5-phosphate. D-Ribulose 5-phosphate <=> D-Xylulose 5-phosphate (R01529, EC 5.1.3.1). Catalysed by ribulose-phosphate 3-epimerase: Rpe (105626239).
5. D-Ribulose 5-phosphate <=> D-Ribose 5-phosphate. D-Ribose 5-phosphate <=> D-Ribulose 5-phosphate (R01056, EC 5.3.1.6). Catalysed by ribose 5-phosphate isomerase A: Rpi (105618505).

## Reaction sequence 3
1. Oxaloacetate + Acetyl-CoA => Citrate. Citrate + CoA <=> Acetyl-CoA + H2O + Oxaloacetate (R00351, EC 2.3.3.1). Catalysed by citrate synthase: kdn (105621087), 105625724.
2. Citrate => Isocitrate. Citrate <=> cis-Aconitate + H2O (R01325, EC 4.2.1.3). Catalysed by aconitate hydratase: 105621595, 105624798. Then: Isocitrate <=> cis-Aconitate + H2O (R01900, EC 4.2.1.3). Catalysed by aconitate hydratase: 105621595, 105624798. Alternatively: Citrate <=> Isocitrate (R01324, EC 4.2.1.3). Catalysed by aconitate hydratase: 105621595, 105624798.
3. Isocitrate => 2-Oxoglutarate. Isocitrate + NADP+ <=> Oxalosuccinate + NADPH + H+ (R01899, EC 1.1.1.42). Catalysed by isocitrate dehydrogenase: Idh (105625251). Then: Oxalosuccinate <=> 2-Oxoglutarate + CO2 (R00268, EC 1.1.1.42). Catalysed by isocitrate dehydrogenase: Idh. Alternatively: Isocitrate + NADP+ <=> 2-Oxoglutarate + CO2 + NADPH + H+ (R00267, EC 1.1.1.42). Catalysed by isocitrate dehydrogenase: Idh. Alternatively: Isocitrate + NAD+ <=> 2-Oxoglutarate + CO2 + NADH + H+ (R00709, EC 1.1.1.41). Catalysed by isocitrate dehydrogenase (NAD+): Idh3b (105619759), Idh3g (105624286), Idh3a (105624588).

## Reaction sequence 4
1. 3-Phospho-D-glycerate <=> 3-Phosphonooxypyruvate. 3-Phospho-D-glycerate + NAD+ <=> 3-Phosphonooxypyruvate + NADH + H+ (R01513, EC 1.1.1.95). Catalysed by D-3-phosphoglycerate dehydrogenase / 2-oxoglutarate reductase: 105621257.
2. 3-Phosphonooxypyruvate <=> O-Phospho-L-serine. O-Phospho-L-serine + 2-Oxoglutarate <=> 3-Phosphonooxypyruvate + L-Glutamate (R04173, EC 2.6.1.52). Catalysed by phosphoserine aminotransferase: 105627669.
3. O-Phospho-L-serine => L-Serine. O-Phospho-L-serine + H2O <=> L-Serine + Orthophosphate (R00582, EC 3.1.3.3). Catalysed by phosphoserine phosphatase: aay (105623891).

## Reaction sequence 5
1. L-Glutamate => L-Glutamyl 5-phosphate. ATP + L-Glutamate <=> ADP + L-Glutamyl 5-phosphate (R00239, EC 2.7.2.11). Catalysed by delta-1-pyrroline-5-carboxylate synthetase: P5CS (105618901).
2. L-Glutamyl 5-phosphate => L-Glutamate 5-semialdehyde. L-Glutamate 5-semialdehyde + Orthophosphate + NADP+ <=> L-Glutamyl 5-phosphate + NADPH + H+ (R03313, EC 1.2.1.41). Catalysed by delta-1-pyrroline-5-carboxylate synthetase: P5CS.
3. L-Glutamate 5-semialdehyde => (S)-1-Pyrroline-5-carboxylate. L-Glutamate 5-semialdehyde <=> (S)-1-Pyrroline-5-carboxylate + H2O (R03314). Non-enzymatic.
4. (S)-1-Pyrroline-5-carboxylate => L-Proline. L-Proline + NADP+ <=> (S)-1-Pyrroline-5-carboxylate + NADPH + H+ (R01251, EC 1.5.1.2). Catalysed by pyrroline-5-carboxylate reductase: P5cr-2 (105622526), P5cr (105623711).

## Reaction sequence 6
1. L-Serine + L-Homocysteine => L-Cystathionine. L-Serine + L-Homocysteine <=> L-Cystathionine + H2O (R01290, EC 4.2.1.22). Catalysed by cystathionine beta-synthase: Cbs (105621555).
2. L-Cystathionine => L-Cysteine. L-Cystathionine + H2O <=> L-Cysteine + Ammonia + 2-Oxobutanoate (R01001, EC 4.4.1.1). Catalysed by cystathionine gamma-lyase: 105623573, Cth (105623576).

## Further reactions
- 3-Methyl-2-oxobutanoic acid <=> L-Valine. L-Valine + 2-Oxoglutarate <=> 3-Methyl-2-oxobutanoic acid + L-Glutamate (R01214, EC 2.6.1.42). Catalysed by branched-chain amino acid aminotransferase: Bcat (105625038).
- (S)-3-Methyl-2-oxopentanoic acid <=> L-Isoleucine. L-Isoleucine + 2-Oxoglutarate <=> (S)-3-Methyl-2-oxopentanoic acid + L-Glutamate (R02199, EC 2.6.1.42). Catalysed by branched-chain amino acid aminotransferase: Bcat.
- L-Citrulline + L-Aspartate => N-(L-Arginino)succinate. ATP + L-Citrulline + L-Aspartate <=> AMP + Diphosphate + N-(L-Arginino)succinate (R01954, EC 6.3.4.5). Catalysed by argininosuccinate synthase: Ass (105622480).
- L-Threonine => 2-Oxobutanoate. L-Threonine <=> 2-Oxobutanoate + Ammonia (R00996, EC 4.3.1.19). Catalysed by threonine dehydratase: 105617676.
- L-Methionine => S-Adenosyl-L-methionine. Orthophosphate + Diphosphate + S-Adenosyl-L-methionine <=> ATP + L-Methionine + H2O (R00177, EC 2.5.1.6). Catalysed by S-adenosylmethionine synthetase: Sam-S (105623300).
- N-Acetylornithine => L-Ornithine. N-Acetylornithine + H2O <=> Acetate + L-Ornithine (R00669, EC 3.5.1.14). Catalysed by aminoacylase: 105621043.
- L-Arginine => L-Ornithine + Urea. L-Arginine + H2O <=> L-Ornithine + Urea (R00551, EC 3.5.3.1). Catalysed by arginase: arg (105623799).
- D-Fructose 6-phosphate <=> D-Fructose 1,6-bisphosphate. ATP + D-Fructose 6-phosphate <=> ADP + D-Fructose 1,6-bisphosphate (R00756, EC 2.7.1.11). Catalysed by 6-phosphofructokinase 1: Pfk (105622383).
- D-Fructose 1,6-bisphosphate <=> D-Glyceraldehyde 3-phosphate. D-Fructose 1,6-bisphosphate <=> Glycerone phosphate + D-Glyceraldehyde 3-phosphate (R01068, EC 4.1.2.13). Catalysed by fructose-bisphosphate aldolase, class I: Ald1 (105620392).
- Phenylpyruvate => L-Phenylalanine. L-Phenylalanine + 2-Oxoglutarate <=> Phenylpyruvate + L-Glutamate (R00694, EC 2.6.1.1). Catalysed by aspartate aminotransferase, cytoplasmic: Got1 (105624361); aspartate aminotransferase, mitochondrial: Got2 (105624635).
- 3-(4-Hydroxyphenyl)pyruvate => L-Tyrosine. L-Tyrosine + 2-Oxoglutarate <=> 3-(4-Hydroxyphenyl)pyruvate + L-Glutamate (R00734, EC 2.6.1.1). Catalysed by aspartate aminotransferase, cytoplasmic: Got1; aspartate aminotransferase, mitochondrial: Got2.
- D-Ribose 5-phosphate => 5-Phospho-alpha-D-ribose 1-diphosphate. ATP + D-Ribose 5-phosphate <=> AMP + 5-Phospho-alpha-D-ribose 1-diphosphate (R01049, EC 2.7.6.1). Catalysed by ribose-phosphate pyrophosphokinase: Prps (105624157).
- Pyruvate => Oxaloacetate. ATP + Pyruvate + HCO3- <=> ADP + Orthophosphate + Oxaloacetate (R00344, EC 6.4.1.1). Catalysed by pyruvate carboxylase: PCB (105622875).
- L-Aspartate <=> Oxaloacetate. L-Aspartate + 2-Oxoglutarate <=> Oxaloacetate + L-Glutamate (R00355, EC 2.6.1.1). Catalysed by aspartate aminotransferase, cytoplasmic: Got1; aspartate aminotransferase, mitochondrial: Got2.
- L-Aspartate => L-Asparagine. ATP + L-Aspartate + L-Glutamine + H2O <=> AMP + Diphosphate + L-Asparagine + L-Glutamate (R00578, EC 6.3.5.4). Catalysed by asparagine synthase (glutamine-hydrolysing): AsnS (105621309).
- L-Glutamate => L-Glutamine. ATP + L-Glutamate + Ammonia <=> ADP + Orthophosphate + L-Glutamine (R00253, EC 6.3.1.2). Catalysed by glutamine synthetase: Gs2 (105620451).
- L-Threonine <=> Glycine. L-Threonine <=> Glycine + Acetaldehyde (R00751, EC 4.1.2.48). Catalysed by threonine aldolase: 105617487.
- Glycine <=> L-Serine. 5,10-Methylenetetrahydrofolate + Glycine + H2O <=> Tetrahydrofolate + L-Serine (R00945, EC 2.1.2.1). Catalysed by glycine hydroxymethyltransferase: Shmt (105627449).
- L-Serine => Pyruvate. L-Serine <=> Pyruvate + Ammonia (R00220, EC 4.3.1.19). Catalysed by threonine dehydratase: 105617676.
- 2-Oxoglutarate <=> L-Glutamate. L-Alanine + 2-Oxoglutarate <=> Pyruvate + L-Glutamate (R00258, EC 2.6.1.2). Catalysed by alanine transaminase: 105621725, 105621726, 105621727.
- (S)-1-Pyrroline-5-carboxylate => L-Proline. L-Proline + NAD+ <=> (S)-1-Pyrroline-5-carboxylate + NADH + H+ (R01248, EC 1.5.1.2). Catalysed by pyrroline-5-carboxylate reductase: P5cr-2, P5cr.
- L-Phenylalanine => L-Tyrosine. Tetrahydrobiopterin + L-Phenylalanine + Oxygen <=> Dihydrobiopterin + L-Tyrosine + H2O (R01795, EC 1.14.16.1). Catalysed by phenylalanine-4-hydroxylase: Hn (105627268).
- L-Leucine <=> 4-Methyl-2-oxopentanoate. L-Leucine + 2-Oxoglutarate <=> 4-Methyl-2-oxopentanoate + L-Glutamate (R01090, EC 2.6.1.42). Catalysed by branched-chain amino acid aminotransferase: Bcat.

## Other genes on the map
- 105627138: putative glutamate synthase [NADPH] [K00264; EC 1.4.1.14]

This pathway is Biosynthesis of amino acids - Atta cephalotes (leaf cutting ant).
KEGG pathway acep01230
Class: Pathway map

This map presents a modular architecture of the biosynthesis pathways of twenty amino acids, which may be viewed as consisting of the core part and its extensions. The core part is the KEGG module for conversion of three-carbon compounds from glyceraldehyde-3P to pyruvate, together with the pathways around serine and glycine. This KEGG module is the most conserved one in the KEGG MODULE database and is found in almost all the completely sequenced genomes. The extensions are the pathways containing the reaction modules RM001, RM033, RM032, and RM002 for biosynthesis of branched-chain amino acids (left) and basic amino acids (bottom), and the pathways for biosynthesis of histidine and aromatic amino acids (top right). It is interesting to note that the so-called essential amino acids that cannot be synthesized in human and other organisms generally appear in these extensions. Furthermore, the bottom extension of basic amino acids appears to be most divergent containing multiple pathways for lysine biosynthesis and multiple gene sets for arginine biosynthesis.

## Modules complete in this genome
- Serine biosynthesis, glycerate-3P => serine (M00020)
- Cysteine biosynthesis, homocysteine + serine => cysteine (M00338)
- Citrate cycle, first carbon oxidation, oxaloacetate => 2-oxoglutarate (M00010)
- Glycolysis, core module involving three-carbon compounds (M00002)
- PRPP biosynthesis, ribose-5P => PRPP (M00005)
- Pentose phosphate pathway, non-oxidative phase, fructose-6P => ribose-5P (M00007)
- Proline biosynthesis, glutamate => proline (M00015)
